1496.3067.PATRIC.KEGGprot.bhi (csbl/cdifficile_diet_interactions): Methane metabolism
Organism: an organism or community that the file does not name
15 reactions and 30 genes.
The model file names no subsystems; reactions are grouped by the subsystem or pathway that their identifiers have in BiGG, VMH, KEGG or MetaCyc, so a group may be only a fragment of its pathway.
Gene identifiers with a prefix, such as cdc:CD196_0388, appear to be sequence matches in KEGG and can belong to other species.

- Glycerone-phosphate + Glyceraldehyde3-phosphate <=> D-fructose-1,6-bisphosphate in the cytosol. Fructose-Bisphosphate Aldolase, Putative (EC 4.1.2.13), encoded by cdc:CD196_0388 or cdc:CD196_2932.
- H2O + D-fructose-1,6-bisphosphate <=> Phosphate + D-fructose-6-phosphate in the cytosol. Fructose-1,6-Bisphosphatase, Putative / D-Fructose-1,6-Bisphosphate 1-Phosphohydrolase, Putative / Fbpase, Putative (EC 3.1.3.11), encoded by cdf:CD630_11910.
- D-arabino-6-Phospho-hex-3-ulose <=> D-fructose-6-phosphate in the cytosol. D-Arabino-Hex-3-Ulose-6-Phosphate Isomerase (EC 5.3.1.27), encoded by ast:Asulf_00165 or mfv:Mfer_1158.
- ATP + D-fructose-6-phosphate <=> ADP + H+ + D-fructose-1,6-bisphosphate in the cytosol. Phosphofructokinase (EC 2.7.1.11), encoded by cdf:CD630_33950 or pdc:CDIF630_03359 or cdf:CD630_31100.
- CoM-S-S-CoB + Dihydromethanophenazine <=> HTP + Methanophenazine + CoM in the cytosol. Coenzyme B:coenzyme M:methanophenazine oxidoreductase (EC 1.8.98.1), encoded by mhaz:BHR79_08975.
- (CH3)2NH + CoM <=> Methanamine + Methyl CoM in the cytosol. dimethylamine:5-hydroxybenzimidazolylcobamide Co-methyltransferase (EC 2.1.1.249), encoded by psor:RSJ16_09065.
- L-Glutamate + Methanamine <=> N-Methyl-L-glutamate + NH3 in the cytosol. Methylamine:L-glutamate N-methyltransferase (EC 2.1.1.21), encoded by pdc:CDIF630_00947.
- CO2 + 3 H+ + Reducedferredoxin <=> H2O + CO + Oxidizedferredoxin in the cytosol. carbon-monoxide,water:ferredoxin oxidoreductase (EC 1.2.7.4), encoded by cdf:CD630_01740 or dhy:DESAM_22496 or tfr:BR63_06570 or cdc:CD196_0661 or cdf:CD630_01750 or twi:Thewi_0374.
- CO + 5-Methyl-H4MPT + CoA => H4MPT + Acetyl-CoA + H+ in the cytosol. Carbon Monoxide Dehydrogenase/Acetyl-Coa Synthase (Codh/Acs) (EC 1.2.7.4, 1.2.99.2, 2.1.1.-), encoded by cdf:CD630_07260 or cdf:CD630_07250.
- L-Serine + H4MPT <=> 5,10-Methylenetetrahydromethanopterin + H2O + Glycine in the cytosol. 5,10-methylenetetrahydromethanopterin:glycine hydroxymethyltransferase (EC 2.1.2.-, 2.1.2.1), encoded by cdf:CD630_28340 or cdf:CD630_27260.
- 7,8-didemethyl-8-hydroxy-5-deazariboflavin + lactyl-(2)-diphospho-(5')-guanosine => 10-[(2S,3S,4R)-5-{[(1S)-1-carboxylatoethyl phosphonato]oxy}-2,3,4-trihydroxypentyl]-8-hydroxy- 2,4-dioxo-2H,3H,4H,10H-pyrimido[4,5-b]quinolin-3-ide + H+ + GMP in the cytosol. (2S)-Lactyl-2-Diphospho-5'-Guanosine:7,8-Didemethyl-8-Hydroxy-5-Deazariboflavin Lactylphosphotransferase (EC 2.7.8.28), encoded by mfv:Mfer_0319.
- 10-[(2S,3S,4R)-5-{[(1S)-1-carboxylatoethyl phosphonato]oxy}-2,3,4-trihydroxypentyl]-8-hydroxy- 2,4-dioxo-2H,3H,4H,10H-pyrimido[4,5-b]quinolin-3-ide + L-Glutamate + GTP => Coenzyme F420-1 + Phosphate + GDP + H+ in the cytosol. L-glutamate:coenzyme F420-0 ligase (GDP-forming) (EC 6.3.2.31), encoded by kbs:EPA93_18905 or rrd:RradSPS_0882 or mst:Msp_1402.
- Coenzyme F420-1 + L-Glutamate + GTP => GDP + Coenzyme F420 + Phosphate + H+ in the cytosol. L-glutamate:coenzyme F420-1 ligase (GDP-forming) (EC 6.3.2.34), encoded by kbs:EPA93_18905 or rrd:RradSPS_0882 or mst:Msp_1402.
- Formylmethanofuran + H2O <=> Methanofuran + Formate in the cytosol. rxn07849 (EC 1.2.99.5), encoded by afg:AFULGI_00004370 or dfl:DFE_1350 or pdc:CDIF630_00293.
- NADP + Formate => NADPH + CO2 in the cytosol. Formate dehydrogenase (NADP+) (EC 1.17.1.10, 1.2.1.43), encoded by psel:GM415_12865 or chy:CHY_0733.